# Sulfur metabolism - Aeromonas sp. ASNIH3
KEGG pathway aea00920
Organism: Aeromonas sp. ASNIH3 (Prokaryotes > Bacteria > other Gammaproteobacteria > Aeromonas)
The steps and any description are KEGG's general ones. This genome's genes are matched to them by orthology.
Class: Metabolism > Energy metabolism

Assimilatory sulfate reduction, sulfate => H2S (module M00176, complete in this genome)
1) Sulfate <=> Adenylyl sulfate. ATP + Sulfate <=> Diphosphate + Adenylyl sulfate (R00529, EC 2.7.7.4). Catalysed by sulfate adenylyltransferase subunit 1: C2U39_03895; sulfate adenylyltransferase subunit 2: C2U39_03890.
2) Adenylyl sulfate => 3'-Phosphoadenylyl sulfate. ATP + Adenylyl sulfate <=> ADP + 3'-Phosphoadenylyl sulfate (R00509, EC 2.7.1.25). Catalysed by adenylylsulfate kinase: cysC (C2U39_03905).
3) 3'-Phosphoadenylyl sulfate => Sulfite. Thioredoxin + 3'-Phosphoadenylyl sulfate <=> Thioredoxin disulfide + Sulfite + Adenosine 3',5'-bisphosphate (R02021, EC 1.8.4.8). Catalysed by phosphoadenosine phosphosulfate reductase: C2U39_05005.
4) Sulfite <=> Hydrogen sulfide. Hydrogen sulfide + 3 NADP+ + 3 H2O <=> Sulfite + 3 NADPH + 3 H+ (R00858, EC 1.8.1.2). Catalysed by sulfite reductase (NADPH) flavoprotein alpha-component: C2U39_05015; sulfite reductase (NADPH) hemoprotein beta-component: C2U39_05010.

Cysteine biosynthesis, serine => cysteine (module M00021, complete in this genome)
1) L-Serine => O-Acetyl-L-serine. L-Serine + Acetyl-CoA <=> O-Acetyl-L-serine + CoA (R00586, EC 2.3.1.30). Catalysed by serine O-acetyltransferase: C2U39_21180.
2) O-Acetyl-L-serine + Hydrogen sulfide => L-Cysteine. O-Acetyl-L-serine + Hydrogen sulfide <=> L-Cysteine + Acetate (R00897, EC 2.5.1.47). Catalysed by cysteine synthase: cysK (C2U39_15750).

Further reactions
* 3-(Methylthio)propanoate => 3-(Methylthio)propanoyl-CoA. ATP + 3-(Methylthio)propanoate + CoA <=> AMP + Diphosphate + 3-(Methylthio)propanoyl-CoA (R10820, EC 6.2.1.44). Catalysed by 3-(methylthio)propionyl---CoA ligase: C2U39_10545.
* 3'-Phosphoadenylyl sulfate => Adenylyl sulfate. 3'-Phosphoadenylyl sulfate + H2O <=> Adenylyl sulfate + Orthophosphate (R00508, EC 3.1.3.7). Catalysed by 3'(2'), 5'-bisphosphate nucleotidase: cysQ (C2U39_03305), cysQ (C2U39_04245).
* O-Succinyl-L-homoserine + Hydrogen sulfide => Succinate + L-Homocysteine. O-Succinyl-L-homoserine + Hydrogen sulfide <=> L-Homocysteine + Succinate (R01288, EC 2.5.1.48). Catalysed by cystathionine gamma-synthase: metB (C2U39_03330).
* Hydrogen sulfide => Polysulfide. n Hydrogen sulfide + n Quinone <=> Polysulfide + n Hydroquinone (R10152, EC 1.8.5.4). Catalysed by sulfide:quinone oxidoreductase: C2U39_14930.
* Thiosulfate => Sulfite. Thiosulfate + Cyanide ion <=> Sulfite + Thiocyanate (R01931, EC 2.8.1.1). Catalysed by thiosulfate sulfurtransferase: C2U39_21625.
* Tetrathionate => Thiosulfate. Tetrathionate + 2 e- <=> 2 Thiosulfate (R10150). Catalysed by tetrathionate reductase subunit A: C2U39_17440; tetrathionate reductase subunit C: C2U39_17445.
* L-Homoserine => O-Succinyl-L-homoserine. Succinyl-CoA + L-Homoserine <=> CoA + O-Succinyl-L-homoserine (R01777, EC 2.3.1.46). Catalysed by homoserine O-succinyltransferase/O-acetyltransferase: C2U39_01605.
* Taurine => Sulfite. Taurine + 2-Oxoglutarate + Oxygen <=> Sulfite + Aminoacetaldehyde + Succinate + CO2 (R05320, EC 1.14.11.17). Catalysed by taurine dioxygenase: C2U39_14750.

Other genes on the map
* C2U39_14535: sulfate ABC transporter substrate-binding protein [K02048]
* C2U39_18885: sulfate transporter subunit [K23163]
* cysT (C2U39_18875): sulfate ABC transporter permease subunit CysT [K02046]
* cysW (C2U39_18870): sulfate ABC transporter permease subunit CysW [K02047]
* C2U39_18865: sulfate ABC transporter ATP-binding protein [K02045; EC 7.3.2.3]
* C2U39_14735: taurine ABC transporter substrate-binding protein [K15551]
* C2U39_14745: taurine transporter subunit [K15552]
* tauB (C2U39_14740): taurine transporter ATP-binding subunit [K10831; EC 7.6.2.7]
* C2U39_17450: tetrathionate reductase subunit

Modules complete in this genome
* Cysteine biosynthesis, serine => cysteine (M00021)
* Assimilatory sulfate reduction, sulfate => H2S (M00176)
